Pterin biosynthesis in Streptomyces coelicolor A3(2)
Subsystem of Streptomyces_coelicolor_A3(2)_SEED_model (yw595/SEED), a genome-scale metabolic model of Streptomyces coelicolor A3(2). It holds 5 reactions and 2 genes.

reaction | equation | compartment | EC | gene rule | PMID
rxn00302: GTP 7,8-8,9-dihydrolase | H2O + GTP → Formamidopyrimidine nucleoside triphosphate | cytosol | 3.5.4.16 | peg.3363 | -
rxn03419: Formamidopyrimidine nucleoside triphosphate 7,8-8,9-dihydrolase | H2O + Formamidopyrimidine nucleoside triphosphate ⇌ Formate + H+ + 2,5-Diaminopyrimidine nucleoside triphosphate | cytosol | 3.5.4.16 | peg.3363 | -
rxn03421: GTP 7,8-8,9-dihydrolase | 2,5-Diaminopyrimidine nucleoside triphosphate ⇌ 2,5-Diamino-6-(5'-triphosphoryl-3',4'-trihydroxy-2'-oxopentyl)- amino-4-oxopyrimidine | cytosol | 3.5.4.16 | peg.3363 | -
rxn03174: 2-Amino-4-hydroxy-6-(erythro-1,2,3-trihydroxypropyl) | 2,5-Diamino-6-(5'-triphosphoryl-3',4'-trihydroxy-2'-oxopentyl)- amino-4-oxopyrimidine → H2O + 7,8-Dihydroneopterin 3'-triphosphate | cytosol | 3.5.4.16 | peg.3363 | -
rxn03236: 4a-hydroxytetrahydrobiopterin hydro-lyase | 4a-Hydroxytetrahydrobiopterin ⇌ H2O + Dihydrobiopterin | cytosol | 4.2.1.96 | peg.6478 | -